Pathway: O-Antigen repeat unit biosynthesis - Mycobacterium tuberculosis EAI5/NITR206
KEGG pathway mtue00542
Organism: Mycobacterium tuberculosis EAI5/NITR206 (Prokaryotes > Bacteria > Actinomycetota > Mycobacterium)
Genes are placed on KEGG's reference pathway by orthology. The organism may not use every step.
Class: Metabolism > Glycan biosynthesis and metabolism

O-antigen is a repetitive glycan polymer synthesized as the most variable part in the lipopolysaccharide (LPS) biosynthesis (map00541). Structural diversity of O-antigen repeat units results from genetic diversity as summarized here for completely sequenced Escherichia coli genomes, many of which are for pathogenic strains.

[Genes]
* J114_07015: UDP-phosphate alpha-N-acetylglucosaminyltransferase [K02851; EC 2.7.8.33, 2.7.8.35]
